One subsystem of AGORA 1.03 Bacillus sonorensis L12, a genome-scale metabolic model of Bacillus sonorensis L12: 12 reactions and 26 genes.

1. Alanine glyoxylate aminotransferase (irreversible), EC 2.6.1.44
   L-alanine + glyoxylate -> Glycine + pyruvate  (cytosol)
   Genes: g.31657.CDS.3841 and g.31657.CDS.3841

2. Alanine dehydrogenase (EC 1.4.1.1)
   L-alanine + H2O + NAD+ <-> H+ + NADH + Ammonium + pyruvate  (cytosol)
   Genes: g.31657.CDS.3308 or g.31657.CDS.4176

3. Alanine Racemase, EC 5.1.1.1
   L-alanine <-> D-alanine  (cytosol)
   Genes: 1274524.3.peg.1049 or 1274524.3.peg.3022

4. D-alanine--D-alanine ligase (EC 6.3.2.4)
   2 D-alanine + ATP -> ADP + D-Alanyl-D-alanine + H+ + phosphate  (cytosol)
   Genes: unknown gene

5. D-Amino acid dehydrogenase, EC 1.4.99.1
   D-alanine + FAD + H2O -> FADH2 + Ammonium + pyruvate  (cytosol)
   Genes: g.31657.CDS.4234 or g.31657.CDS.3804

6. N-Acetyl-L-Aspartate Amidohydrolase, EC 3.5.1.14, 3.5.1.15
   N-acetyl-L-aspartate(2-) + H2O -> acetate + L-aspartate(1-)  (cytosol)
   Genes: g.31657.CDS.3667 or g.31657.CDS.4355

7. argininosuccinate synthase, reversible
   L-aspartate(1-) + ATP + L-citrulline <-> AMP + N(omega)-(L-Arginino)succinate + H+ + Diphosphate  (cytosol)
   Genes: 1274524.3.peg.2165

8. Argininosuccinate Lyase, EC 4.3.2.1
   N(omega)-(L-Arginino)succinate <-> L-argininium(1+) + Fumarate  (cytosol)
   Genes: 1274524.3.peg.2164

9. Asparagine Synthase (Glutamine-Hydrolysing), EC 6.3.5.4
   L-aspartate(1-) + ATP + L-glutamine + H2O -> AMP + L-asparagine + L-glutamate(1-) + H+ + Diphosphate  (cytosol)
   Genes: 1274524.3.peg.45 or 1274524.3.peg.823

10. L-Asparagine Amidohydrolase / Cyanoamino Acid Metabolism / Nitrogen Metabolism Ec:3.5.1.1 Ec:3.5.1.38
   L-asparagine + H2O -> L-aspartate(1-) + Ammonium  (cytosol)
   Genes: 1274524.3.peg.3962 or 1274524.3.peg.429 or 1274524.3.peg.4508

11. L-aspartase, EC 4.3.1.1
   L-aspartate(1-) -> Fumarate + Ammonium  (cytosol)
   Genes: 1274524.3.peg.2071 or 1274524.3.peg.2304 or 1274524.3.peg.2918

12. Aspartate Transaminase, EC 2.6.1.1
   2-Oxoglutarate + L-aspartate(1-) <-> L-glutamate(1-) + Oxaloacetate  (cytosol)
   Genes: 1274524.3.peg.1170 or 1274524.3.peg.1482 or 1274524.3.peg.2855 or 1274524.3.peg.3048 or 1274524.3.peg.3122 or 1274524.3.peg.365 or 1274524.3.peg.834

Subsystem: Alanine and aspartate metabolism